1504822.0 (lanl/friendlyNets): Methane metabolism
Organism: bacterium OL-1
3 reactions and 2 genes.
The model file names no subsystems; reactions are grouped by the subsystem or pathway that their identifiers have in BiGG, VMH, KEGG or MetaCyc, so a group may be only a fragment of its pathway.

1. D-Fructose-1,6-bisphosphate 1-phosphohydrolase, EC 3.1.3.11
   D-fructose-1,6-bisphosphate + H2O → D-fructose-6-phosphate + Phosphate  (cytosol)
   Genes: MDA1354192.1

2. D-fructose-1,6-bisphosphate D-glyceraldehyde-3-phosphate-lyase (glycerone-phosphate-forming), EC 4.1.2.13
   D-fructose-1,6-bisphosphate ⇌ Glycerone-phosphate + Glyceraldehyde3-phosphate  (cytosol)
   Genes: MDA1353412.1

3. S-(hydroxymethyl)glutathione synthase, EC 4.4.1.22
   Formaldehyde + GSH ⇌ S-(Hydroxymethyl)glutathione  (cytosol)

Genes: MDA1354192.1, MDA1353412.1